Pathway: Metabolic pathways - Halogeometricum borinquense (part 5 of 6)
KEGG pathway hbo01100
Organism: Halogeometricum borinquense (Prokaryotes > Archaea > Methanobacteriota > Halogeometricum)
Derived from the reference map by orthology, which does not show that the pathway is active here.

## Further reactions
3-Aminopropanal <=> beta-Alanine. 3-Aminopropanal + NAD+ + H2O <=> beta-Alanine + NADH + H+ (R00904, EC 1.2.1.3). Catalysed by aldehyde dehydrogenase (NAD+): Hbor_20540, Hbor_35500, Hbor_36330, Hbor_38310.
CDP-3,6-dideoxy-D-glucose <=> CDP-3,6-dideoxy-D-mannose (R04266, EC 5.1.3.10). Catalysed by CDP-paratose 2-epimerase: Hbor_17010.
L-Glutamate + L-Cysteine <=> gamma-L-Glutamyl-L-cysteine. ATP + L-Glutamate + L-Cysteine <=> ADP + Orthophosphate + gamma-L-Glutamyl-L-cysteine (R00894, EC 6.3.2.2). Catalysed by glutamate---cysteine ligase / carboxylate-amine ligase: Hbor_15450.
1D-myo-Inositol 3-phosphate <=> myo-Inositol. 1D-myo-Inositol 3-phosphate + H2O <=> myo-Inositol + Orthophosphate (R01187, EC 3.1.3.25). Catalysed by myo-inositol-1(or 4)-monophosphatase: Hbor_13690, Hbor_18290, Hbor_21680.
N4-Acetylaminobutanal <=> 4-Acetamidobutanoate. N4-Acetylaminobutanal + NAD+ + H2O <=> 4-Acetamidobutanoate + NADH + H+ (R05050, EC 1.2.1.3). Catalysed by aldehyde dehydrogenase (NAD+): Hbor_20540, Hbor_35500, Hbor_36330, Hbor_38310.
Putrescine <=> gamma-L-Glutamylputrescine. ATP + L-Glutamate + Putrescine <=> ADP + Orthophosphate + gamma-L-Glutamylputrescine (R07414, EC 6.3.1.11). Catalysed by gamma-glutamylputrescine synthase: Hbor_38380.
(S)-Malate <=> Pyruvate + CO2. (S)-Malate + NADP+ <=> Pyruvate + CO2 + NADPH + H+ (R00216, EC 1.1.1.40). Catalysed by malate dehydrogenase (oxaloacetate-decarboxylating)(NADP+): Hbor_08740, Hbor_33170.
3'-Phosphoadenylyl sulfate <=> Sulfite. Thioredoxin + 3'-Phosphoadenylyl sulfate <=> Thioredoxin disulfide + Sulfite + Adenosine 3',5'-bisphosphate (R02021, EC 1.8.4.8). Catalysed by phosphoadenosine phosphosulfate reductase: Hbor_22670, Hbor_22680.
UDP-alpha-D-galactose <=> UDP-glucose. UDP-glucose <=> UDP-alpha-D-galactose (R00291, EC 5.1.3.2). Catalysed by UDP-glucose 4-epimerase: Hbor_16500, Hbor_20690, Hbor_31640.
2-Oxo-2,3-dihydrofuran-5-acetate <=> 3-Oxoadipate. 2-Oxo-2,3-dihydrofuran-5-acetate + H2O <=> 3-Oxoadipate (R02991, EC 3.1.1.24). Catalysed by 3-oxoadipate enol-lactonase: Hbor_39620.
2,5-Dioxopentanoate <=> 2-Oxoglutarate. 2,5-Dioxopentanoate + NADP+ + H2O <=> 2-Oxoglutarate + NADPH + H+ (R00264, EC 1.2.1.3). Catalysed by aldehyde dehydrogenase (NAD+): Hbor_20540, Hbor_35500, Hbor_36330, Hbor_38310.
L-Proline <=> (S)-1-Pyrroline-5-carboxylate. L-Proline + Quinone <=> (S)-1-Pyrroline-5-carboxylate + Hydroquinone (R01253, EC 1.5.5.2). Catalysed by proline dehydrogenase: Hbor_20520, Hbor_28400.
GMP <=> Guanosine. GMP + H2O <=> Guanosine + Orthophosphate (R01227, EC 3.1.3.5). Catalysed by 5'-nucleotidase: Hbor_11400; 5'/3'-nucleotidase: Hbor_00500, 5'-nucleotidase.
alpha-D-Glucose 6-phosphate <=> D-Glucose 1-phosphate. D-Glucose 1-phosphate <=> alpha-D-Glucose 6-phosphate (R00959, EC 5.4.2.2). Catalysed by phosphomannomutase / phosphoglucomutase: Hbor_02570.
Phosphatidylserine <=> Phosphatidylethanolamine. Phosphatidylserine <=> Phosphatidylethanolamine + CO2 (R02055, EC 4.1.1.65). Catalysed by phosphatidylserine decarboxylase: Hbor_00020.
D-Ornithine + Citrate <=> N5-Citryl-D-ornithine. D-Ornithine + Citrate + ATP <=> N5-Citryl-D-ornithine + AMP + Diphosphate (R12353, EC 6.3.2.58). Catalysed by D-ornithine---citrate ligase: Hbor_38340.
Dihydrolipoylprotein <=> Enzyme N6-(dihydrolipoyl)lysine. Dihydrolipoylprotein + Lipoyl-carrier protein E2 <=> Glycine cleavage system H + Enzyme N6-(dihydrolipoyl)lysine (R12432, EC 2.3.1.204). Catalysed by lipoyl-[GcvH]:protein N-lipoyltransferase: Hbor_03970.
L-Arogenate <=> L-Phenylalanine. L-Arogenate <=> L-Phenylalanine + H2O + CO2 (R00691, EC 4.2.1.51). Catalysed by prephenate dehydratase: Hbor_27460.
Nitrite <=> Ammonia. Ammonia + 2 H2O + 6 Oxidized ferredoxin <=> Nitrite + 6 Reduced ferredoxin + 6 H+ (R00790, EC 1.7.7.1). Catalysed by ferredoxin-nitrite reductase: Hbor_04420, Hbor_39920.
Nitrate <=> Nitrite. Nitrate + Hydroquinone <=> Nitrite + Quinone + H2O (R09497, EC 1.7.5.1). Catalysed by nitrate reductase / nitrite oxidoreductase, alpha subunit: Hbor_35040; nitrate reductase / nitrite oxidoreductase, beta subunit: Hbor_35050.
Starch <=> D-Glucose 1-phosphate. Starch + Orthophosphate <=> Amylose + D-Glucose 1-phosphate (R02111, EC 2.4.1.1). Catalysed by 4-alpha-glucanotransferase: Hbor_15290.
D-Glucose 1-phosphate <=> D-Glucose 6-phosphate (R08639, EC 5.4.2.2). Catalysed by phosphomannomutase / phosphoglucomutase: Hbor_02570.
Hexadecanoic acid <=> Palmitoyl-CoA. ATP + Hexadecanoic acid + CoA <=> AMP + Palmitoyl-CoA + Diphosphate (R01280, EC 6.2.1.3). Catalysed by long-chain-fatty-acid---CoA ligase: Hbor_05160, Hbor_37190.
Ubiquinone + NADH + H+ => Ubiquinol + NAD+. Ubiquinone + NADH + H+ + 4 H+ <=> Ubiquinol + NAD+ + 4 H+ (R11945, EC 7.1.1.2). Catalysed by NADH-quinone oxidoreductase subunit A: Hbor_21470; NADH-quinone oxidoreductase subunit B: Hbor_21460; NADH-quinone oxidoreductase subunit F: Hbor_26040; NADH-quinone oxidoreductase subunit H: Hbor_17720, Hbor_21440; NADH-quinone oxidoreductase subunit I: Hbor_21430; NADH-quinone oxidoreductase subunit J: Hbor_21410, Hbor_21420; NADH-quinone oxidoreductase subunit K: Hbor_21400; NADH-quinone oxidoreductase subunit L: Hbor_21390; NADH-quinone oxidoreductase subunit M: Hbor_21380; NADH-quinone oxidoreductase subunit N: Hbor_21370; NADH-quinone oxidoreductase subunit C/D: NADH dehydrogenase subunit D (Hbor_21450), NADH dehydrogenase subunit D (Hbor_26570).
D-Ribose 5-phosphate <=> 5-Phospho-alpha-D-ribose 1-diphosphate. ATP + D-Ribose 5-phosphate <=> AMP + 5-Phospho-alpha-D-ribose 1-diphosphate (R01049, EC 2.7.6.1). Catalysed by ribose-phosphate pyrophosphokinase: Hbor_29570.
D-Ribose 5-phosphate + D-Glyceraldehyde 3-phosphate + L-Glutamine <=> Pyridoxal phosphate. D-Ribose 5-phosphate + D-Glyceraldehyde 3-phosphate + L-Glutamine <=> Pyridoxal phosphate + L-Glutamate + 3 H2O + Orthophosphate (R10089, EC 4.3.3.6). Catalysed by pyridoxal 5'-phosphate synthase pdxS subunit: Hbor_07460; pyridoxal 5'-phosphate synthase pdxT subunit: Hbor_27580.
2-Oxoadipate <=> Glutaryl-CoA. 2-Oxoadipate + CoA + NAD+ <=> Glutaryl-CoA + CO2 + NADH + H+ (R01933, EC 1.2.1.-). Catalysed by dihydrolipoyl dehydrogenase: Hbor_02940, Hbor_39890.
Malonyl-[acyl-carrier protein] + Hexadecanoyl-[acp] <=> 3-Oxostearoyl-[acp]. Hexadecanoyl-[acp] + Malonyl-[acyl-carrier protein] <=> 3-Oxostearoyl-[acp] + Acyl-carrier protein + CO2 (R07762, EC 2.3.1.179). Catalysed by 3-oxoacyl-[acyl-carrier-protein] synthase II: Hbor_10510.
3-Oxostearoyl-[acp] <=> (3R)-3-Hydroxyoctadecanoyl-[acyl-carrier protein]. 3-Oxostearoyl-[acp] + NADPH + H+ <=> (3R)-3-Hydroxyoctadecanoyl-[acyl-carrier protein] + NADP+ (R07763, EC 1.1.1.100). Catalysed by 3-oxoacyl-[acyl-carrier protein] reductase: Hbor_10480, Hbor_22400, Hbor_27900, Hbor_30020, Hbor_34640, Hbor_37300.
Octanoic acid <=> [Lipoyl-carrier protein E2]-N6-octanoyl-L-lysine. ATP + Octanoic acid + Lipoyl-carrier protein E2 <=> [Lipoyl-carrier protein E2]-N6-octanoyl-L-lysine + AMP + Diphosphate (R12429, EC 6.3.1.20). Catalysed by lipoate---protein ligase: Hbor_26350.
Retinol <=> Retinal. Retinol + NAD+ <=> Retinal + NADH + H+ (R02124, EC 1.1.1.1). Catalysed by alcohol dehydrogenase, propanol-preferring: Hbor_35490, Hbor_37240.
CoA <=> Acyl-carrier protein. CoA + Apo-[acyl-carrier protein] <=> Adenosine 3',5'-bisphosphate + Acyl-carrier protein (R01625, EC 2.7.8.7). Catalysed by holo-[acyl-carrier protein] synthase: Hbor_10500.
Acetoacetyl-CoA <=> (S)-3-Hydroxybutanoyl-CoA. (S)-3-Hydroxybutanoyl-CoA + NADP+ <=> Acetoacetyl-CoA + NADPH + H+ (R01976, EC 1.1.1.157). Catalysed by 3-hydroxybutyryl-CoA dehydrogenase: Hbor_17950, Hbor_36430.
(R)-3-Hydroxybutanoyl-CoA <=> Poly-beta-hydroxybutyrate. n (R)-3-Hydroxybutanoyl-CoA <=> Poly-beta-hydroxybutyrate + n CoA (R04254, EC 2.3.1.304). Catalysed by poly[(R)-3-hydroxyalkanoate] polymerase subunit PhaC: Hbor_29960; poly[(R)-3-hydroxyalkanoate] polymerase subunit PhaE: Hbor_29950.
3-Oxopropanoate <=> beta-Alanine. beta-Alanine + 2-Oxoglutarate <=> 3-Oxopropanoate + L-Glutamate (R00908, EC 2.6.1.19). Catalysed by 4-aminobutyrate aminotransferase: Hbor_13830.
Propanoyl-CoA <=> 2-Methylacetoacetyl-CoA. Propanoyl-CoA + Acetyl-CoA <=> CoA + 2-Methylacetoacetyl-CoA (R00927, EC 2.3.1.16). Catalysed by acetyl-CoA acyltransferase: Hbor_05140.
L-Glutamate <=> L-Glutamine. L-Glutamine + H2O <=> L-Glutamate + Ammonia (R00256, EC 3.5.1.2, 6.3.5.5). Catalysed by carbamoyl-phosphate synthase large subunit: Hbor_07880; carbamoyl-phosphate synthase small subunit: Hbor_09060; phosphoribosylformylglycinamidine synthase subunit PurQ / glutaminase: Hbor_06280.
2-Oxoglutarate <=> L-Glutamate. L-Glutamate + NAD+ + H2O <=> 2-Oxoglutarate + Ammonia + NADH + H+ (R00243, EC 1.4.1.3). Catalysed by glutamate dehydrogenase (NAD(P)+): Hbor_17850, Hbor_17860.
(4R)-4-Hydroxy-2-oxoglutarate <=> L-erythro-4-Hydroxyglutamate. L-erythro-4-Hydroxyglutamate + 2-Oxoglutarate <=> (4R)-4-Hydroxy-2-oxoglutarate + L-Glutamate (R05052, EC 2.6.1.1). Catalysed by aspartate aminotransferase: Hbor_16150, Hbor_21520, Hbor_35280.
Glycine <=> L-Threonine. L-Threonine <=> Glycine + Acetaldehyde (R00751, EC 4.1.2.48). Catalysed by threonine aldolase: Hbor_29460.
Acetate <=> Acetyl-CoA. ATP + Acetate + CoA <=> ADP + Acetyl-CoA + Orthophosphate (R00229, EC 6.2.1.13). Catalysed by acetate---CoA ligase (ADP-forming): Hbor_21270.
Acetate <=> Acetyl adenylate. ATP + Acetate <=> Diphosphate + Acetyl adenylate (R00316, EC 6.2.1.1). Catalysed by acetyl-CoA synthetase: Hbor_16380, Hbor_19950, Hbor_23260, Hbor_32150, Hbor_39550, Hbor_39570.
Acetyl adenylate <=> Acetyl-CoA. Acetyl adenylate + CoA <=> AMP + Acetyl-CoA (R00236, EC 6.2.1.1). Catalysed by acetyl-CoA synthetase: Hbor_16380, Hbor_19950, Hbor_23260, Hbor_32150, Hbor_39550, Hbor_39570.
Acetaldehyde <=> Acetate. Acetaldehyde + NAD+ + H2O <=> Acetate + NADH + H+ (R00710, EC 1.2.1.3). Catalysed by aldehyde dehydrogenase (NAD+): Hbor_20540, Hbor_35500, Hbor_36330, Hbor_38310.
alpha-D-Ribose 1,2-cyclic phosphate 5-phosphate <=> D-Ribose 1,5-bisphosphate. alpha-D-Ribose 1,2-cyclic phosphate 5-phosphate + H2O <=> D-Ribose 1,5-bisphosphate (R10205, EC 3.1.4.55). Catalysed by phosphoribosyl 1,2-cyclic phosphate phosphodiesterase: Hbor_05110, Hbor_09890.
Acetyl phosphate <=> Acetate. Acetyl phosphate + H2O <=> Acetate + Orthophosphate (R00317, EC 3.6.1.7). Catalysed by acylphosphatase: Hbor_18310.
Pyruvate <=> L-Cysteine. L-Cysteine + H2O <=> Hydrogen sulfide + Pyruvate + Ammonia (R00782, EC 4.4.1.1). Catalysed by cystathionine gamma-lyase: Hbor_03110, Hbor_12180.
L-Cystine <=> Thiocysteine. L-Cystine + H2O <=> Pyruvate + Ammonia + Thiocysteine (R02408, EC 4.4.1.1). Catalysed by cystathionine gamma-lyase: Hbor_03110, Hbor_12180.
L-Cysteate <=> 3-Sulfopyruvate. L-Cysteate + 2-Oxoglutarate <=> 3-Sulfopyruvate + L-Glutamate (R02433, EC 2.6.1.1). Catalysed by aspartate aminotransferase: Hbor_16150, Hbor_21520, Hbor_35280.
Pyruvate <=> Mercaptopyruvate. Mercaptopyruvate + Thioredoxin <=> Hydrogen sulfide + Pyruvate + Thioredoxin disulfide (R03105, EC 2.8.1.2). Catalysed by thiosulfate/3-mercaptopyruvate sulfurtransferase: Hbor_01970, Hbor_01980.
3-Sulfinylpyruvate <=> 3-Sulfino-L-alanine. 3-Sulfino-L-alanine + 2-Oxoglutarate <=> 3-Sulfinylpyruvate + L-Glutamate (R02619, EC 2.6.1.1). Catalysed by aspartate aminotransferase: Hbor_16150, Hbor_21520, Hbor_35280.
Mercaptopyruvate <=> L-Cysteine. L-Cysteine + 2-Oxoglutarate <=> Mercaptopyruvate + Glutamate (R00896, EC 2.6.1.1). Catalysed by aspartate aminotransferase: Hbor_16150, Hbor_21520, Hbor_35280.
Phosphoenolpyruvate <=> Pyruvate. Nucleoside triphosphate + Pyruvate <=> NDP + Phosphoenolpyruvate (R02320, EC 2.7.1.40). Catalysed by pyruvate kinase: Hbor_24110.
Phosphoenolpyruvate <=> Enolpyruvoyl-2-diphospho-5'-guanosine. Phosphoenolpyruvate + GTP <=> Enolpyruvoyl-2-diphospho-5'-guanosine + Diphosphate (R12646, EC 2.7.7.105). Catalysed by 2-phospho-L-lactate/phosphoenolpyruvate guanylyltransferase: Hbor_06400.
Enolpyruvoyl-2-diphospho-5'-guanosine <=> Dehydro coenzyme F420-0. Enolpyruvoyl-2-diphospho-5'-guanosine + 7,8-Didemethyl-8-hydroxy-5-deazariboflavin <=> GMP + Dehydro coenzyme F420-0 (R12648, EC 2.7.8.28). Catalysed by LPPG:FO 2-phospho-L-lactate transferase: Hbor_11120.
Oxaloacetate <=> L-Aspartate. L-Aspartate + H2O + Oxygen <=> Oxaloacetate + Ammonia + Hydrogen peroxide (R00357, EC 1.4.3.16). Catalysed by L-aspartate oxidase: Hbor_10040.
L-Threonine O-3-phosphate <=> D-1-Aminopropan-2-ol O-phosphate. L-Threonine O-3-phosphate <=> D-1-Aminopropan-2-ol O-phosphate + CO2 (R06530, EC 4.1.1.81). Catalysed by threonine-phosphate decarboxylase: Hbor_26130.
2-Oxoglutarate <=> Succinyl-CoA. 2-Oxoglutarate + CoA + NAD+ <=> Succinyl-CoA + CO2 + NADH + H+ (R08549, EC 1.2.1.105). Catalysed by dihydrolipoyl dehydrogenase: Hbor_02940, Hbor_39890.
D-Glutamate <=> D-Glutamine. D-Glutamine + H2O <=> D-Glutamate + Ammonia (R01579, EC 3.5.1.2). Catalysed by phosphoribosylformylglycinamidine synthase subunit PurQ / glutaminase: Hbor_06280.
trans,trans-Farnesyl diphosphate <=> Squalene. 2 trans,trans-Farnesyl diphosphate + NADPH + H+ <=> Squalene + 2 Diphosphate + NADP+ (R06223, EC 2.5.1.21). Catalysed by farnesyl-diphosphate farnesyltransferase: Hbor_21020.
5'-Methylthioadenosine <=> 5'-S-Methyl-5'-thioinosine. 5'-Methylthioadenosine + H2O <=> 5'-S-Methyl-5'-thioinosine + Ammonia (R09660, EC 3.5.4.31). Catalysed by 5-methylthioadenosine/S-adenosylhomocysteine deaminase: Hbor_00120, Hbor_10880.
2-Methylpropanoyl-CoA <=> 2-Methylprop-2-enoyl-CoA. 2-Methylpropanoyl-CoA + Acceptor <=> 2-Methylprop-2-enoyl-CoA + Reduced acceptor (R02661, EC 1.3.8.7). Catalysed by acyl-CoA dehydrogenase: Hbor_37130.
(S)-Methylmalonate semialdehyde <=> Methylmalonate. (S)-Methylmalonate semialdehyde + NAD+ + H2O <=> Methylmalonate + NADH + H+ (R03869, EC 1.2.1.3). Catalysed by aldehyde dehydrogenase (NAD+): Hbor_20540, Hbor_35500, Hbor_36330, Hbor_38310.
L-Phenylalanine <=> 2-Phenylacetamide. L-Phenylalanine + Oxygen <=> 2-Phenylacetamide + CO2 (R00698, EC 1.11.1.21). Catalysed by catalase-peroxidase: Hbor_03690.
Mandelonitrile <=> Prunasin. Prunasin + H2O <=> Mandelonitrile + D-Glucose (R02558, EC 3.2.1.21). Catalysed by beta-glucosidase: Hbor_33610.
Prunasin <=> Amygdalin. Prunasin + D-Glucose <=> Amygdalin + H2O (R02985, EC 3.2.1.21). Catalysed by beta-glucosidase: Hbor_33610.
Quercetin <=> Isoquercitrin. Isoquercitrin + H2O <=> Quercetin + beta-D-Glucose (R13065, EC 3.2.1.21). Catalysed by beta-glucosidase: Hbor_33610.
4-Coumaryl alcohol <=> p-Hydroxyphenyl lignin (R04007, EC 1.11.1.21). Catalysed by catalase-peroxidase: Hbor_03690.
Coniferyl alcohol <=> Guaiacyl lignin (R02596, EC 1.11.1.21). Catalysed by catalase-peroxidase: Hbor_03690.
Sinapyl alcohol <=> Syringyl lignin (R03919, EC 1.11.1.21). Catalysed by catalase-peroxidase: Hbor_03690.
Itaconate <=> Itaconyl-CoA. ATP + Itaconate + CoA <=> ADP + Orthophosphate + Itaconyl-CoA (R02404, EC 6.2.1.5). Catalysed by succinyl-CoA synthetase alpha subunit: Hbor_10970; succinyl-CoA synthetase beta subunit: Hbor_10980.
Glycerone phosphate <=> Methylglyoxal. Glycerone phosphate <=> Methylglyoxal + Orthophosphate (R01016, EC 4.2.3.3). Catalysed by methylglyoxal synthase: Hbor_23460.
6-Deoxy-5-ketofructose 1-phosphate <=> 2-Amino-3,7-dideoxy-D-threo-hept-6-ulosonic acid. L-Aspartate 4-semialdehyde + 6-Deoxy-5-ketofructose 1-phosphate <=> 2-Amino-3,7-dideoxy-D-threo-hept-6-ulosonic acid + Hydroxypyruvaldehyde phosphate (R08568, EC 2.2.1.10). Catalysed by fructose-bisphosphate aldolase / 2-amino-3,7-dideoxy-D-threo-hept-6-ulosonate synthase: Hbor_24270.
2-Amino-3,7-dideoxy-D-threo-hept-6-ulosonic acid <=> 3-Dehydroquinate. 2-Amino-3,7-dideoxy-D-threo-hept-6-ulosonic acid + H2O + NAD+ <=> 3-Dehydroquinate + Ammonia + NADH + H+ (R08569, EC 1.4.1.24). Catalysed by 3-dehydroquinate synthase II: Hbor_24250.
GDP <=> GTP. GTP + Pyruvate <=> GDP + Phosphoenolpyruvate (R00430, EC 2.7.1.40). Catalysed by pyruvate kinase: Hbor_24110.
GTP <=> 3',5'-Cyclic GMP. GTP <=> 3',5'-Cyclic GMP + Diphosphate (R00434, EC 4.6.1.1). Catalysed by adenylate cyclase, class 2: Hbor_15710.
Guanosine <=> Guanine. Guanosine + H2O <=> Guanine + D-Ribose (R01677, EC 3.2.2.1). Catalysed by purine nucleosidase: Hbor_34570.
Xanthosine <=> Xanthine. Xanthosine + H2O <=> Xanthine + D-Ribose (R02143, EC 3.2.2.1). Catalysed by purine nucleosidase: Hbor_34570.
Xanthosine 5'-phosphate <=> Xanthosine. Xanthosine 5'-phosphate + H2O <=> Xanthosine + Orthophosphate (R02719, EC 3.1.3.5). Catalysed by 5'-nucleotidase: Hbor_11400; 5'/3'-nucleotidase: Hbor_00500, 5'-nucleotidase.
dGTP <=> dGMP. dGTP + H2O <=> dGMP + Diphosphate (R01855, EC 3.6.1.-). Catalysed by XTP/dITP diphosphohydrolase: Hbor_04980.
Deoxyguanosine <=> dGMP. dGMP + H2O <=> Deoxyguanosine + Orthophosphate (R01968, EC 3.1.3.5). Catalysed by 5'-nucleotidase: Hbor_11400; 5'/3'-nucleotidase: Hbor_00500, 5'-nucleotidase.
GTP <=> 2-Amino-5-formylamino-6-(5-phospho-D-ribosylamino)pyrimidin-4(3H)-one. GTP + 3 H2O <=> 2-Amino-5-formylamino-6-(5-phospho-D-ribosylamino)pyrimidin-4(3H)-one + 2 Orthophosphate (R07306, EC 3.5.4.29). Catalysed by GTP cyclohydrolase IIa: Hbor_19420.
GTP <=> 7,8-Dihydroneopterin 2',3'-cyclic phosphate. GTP + H2O <=> 7,8-Dihydroneopterin 2',3'-cyclic phosphate + Formate + Diphosphate (R10348, EC 3.5.4.39). Catalysed by GTP cyclohydrolase IV: Hbor_07600.
Dihydrofolate <=> Folate. Dihydrofolate + NAD+ <=> Folate + NADH + H+ (R02235, EC 1.5.1.3). Catalysed by dihydrofolate reductase: Hbor_14470.
Folate <=> Tetrahydrofolate. Tetrahydrofolate + 2 NAD+ <=> Folate + 2 NADH + 2 H+ (R00937, EC 1.5.1.3). Catalysed by dihydrofolate reductase: Hbor_14470.
Tetrahydrofolate <=> 10-Formyltetrahydrofolate. 10-Formyltetrahydrofolate + H2O <=> Formate + Tetrahydrofolate (R00944, EC 3.5.1.10). Catalysed by formyltetrahydrofolate deformylase: Hbor_06300.
Folinic acid <=> 5,10-Methenyltetrahydrofolate. ATP + Folinic acid + H+ <=> ADP + Orthophosphate + 5,10-Methenyltetrahydrofolate (R02301, EC 6.3.3.2). Catalysed by 5-formyltetrahydrofolate cyclo-ligase: Hbor_05270.
Tetrahydrofolate <=> 5,10-Methenyltetrahydrofolate. 5'-Phosphoribosylglycinamide + 5,10-Methenyltetrahydrofolate + H2O <=> 5'-Phosphoribosyl-N-formylglycinamide + Tetrahydrofolate (R04326, EC 2.1.2.2). Catalysed by phosphoribosylglycinamide/phosphoribosylaminoimidazolecarboxamide formyltransferase: Hbor_22740.
Folate <=> Tetrahydrofolate. Tetrahydrofolate + 2 NADP+ <=> Folate + 2 NADPH + 2 H+ (R00940, EC 1.5.1.3). Catalysed by dihydrofolate reductase: Hbor_14470.
Dihydrofolate <=> Folate. Dihydrofolate + NADP+ <=> Folate + NADPH + H+ (R02236, EC 1.5.1.3). Catalysed by dihydrofolate reductase: Hbor_14470.
L-Methionine <=> Methanethiol. O-Acetyl-L-homoserine + Methanethiol <=> L-Methionine + Acetate (R00651, EC 2.5.1.49). Catalysed by O-acetylhomoserine (thiol)-lyase: Hbor_02440, Hbor_02470.
Methanethiol <=> Hydrogen sulfide. Methanethiol + Oxygen + H2O <=> Hydrogen sulfide + Formaldehyde + Hydrogen peroxide (R01851, EC 1.8.3.4). Catalysed by methanethiol oxidase: Hbor_19560.
Thiosulfate <=> Sulfite. Thiosulfate + Cyanide ion <=> Sulfite + Thiocyanate (R01931, EC 2.8.1.1). Catalysed by thiosulfate/3-mercaptopyruvate sulfurtransferase: Hbor_01970, Hbor_01980; thiosulfate sulfurtransferase: Hbor_26530.
Adenylyl sulfate <=> P1,P4-Bis(5'-adenosyl)tetraphosphate. Adenylyl sulfate + ATP <=> Sulfate + P1,P4-Bis(5'-adenosyl)tetraphosphate (R01618, EC 2.7.7.53). Catalysed by ATP adenylyltransferase: Hbor_09750.
AMP <=> Adenine. AMP + H2O <=> Adenine + D-Ribose 5-phosphate (R00182, EC 3.2.2.4). Catalysed by pyrimidine/purine-5'-nucleotide nucleosidase: Hbor_15910.
Adenosine <=> Adenine. Adenosine + H2O <=> Adenine + D-Ribose (R01245, EC 3.2.2.1). Catalysed by purine nucleosidase: Hbor_34570.
AMP <=> Adenine. AMP + Diphosphate <=> Adenine + 5-Phospho-alpha-D-ribose 1-diphosphate (R00190, EC 2.4.2.7). Catalysed by adenine phosphoribosyltransferase: Hbor_22570, Hbor_28370.
P1,P4-Bis(5'-adenosyl)tetraphosphate <=> ADP. ADP + ATP <=> Orthophosphate + P1,P4-Bis(5'-adenosyl)tetraphosphate (R00126, EC 2.7.7.53). Catalysed by ATP adenylyltransferase: Hbor_09750.
ATP <=> 3',5'-Cyclic AMP. ATP <=> 3',5'-Cyclic AMP + Diphosphate (R00089, EC 4.6.1.1). Catalysed by adenylate cyclase, class 2: Hbor_15710.
3',5'-Cyclic AMP <=> AMP. 3',5'-Cyclic AMP + H2O <=> AMP (R00191, EC 3.1.4.53). Catalysed by 3',5'-cyclic-AMP phosphodiesterase: Hbor_21770.
dATP <=> dADP. dATP + Pyruvate <=> dADP + Phosphoenolpyruvate (R01138, EC 2.7.1.40). Catalysed by pyruvate kinase: Hbor_24110.
dADP <=> dAMP. ATP + dAMP <=> ADP + dADP (R01547, EC 2.7.4.3). Catalysed by adenylate kinase: Hbor_09180; adenylate kinase: Hbor_19290.
dAMP <=> Deoxyadenosine. dAMP + H2O <=> Deoxyadenosine + Orthophosphate (R02088, EC 3.1.3.5). Catalysed by 5'-nucleotidase: Hbor_11400; 5'/3'-nucleotidase: Hbor_00500, 5'-nucleotidase.
Cob(I)yrinate a,c diamide <=> Adenosyl cobyrinate a,c diamide. Cob(I)yrinate a,c diamide + ATP <=> Adenosyl cobyrinate a,c diamide + Triphosphate (R05220, EC 2.5.1.17). Catalysed by cob(I)alamin adenosyltransferase: Hbor_08280; cob(I)alamin adenosyltransferase: Hbor_26080.
1-(5'-Phosphoribosyl)-5-amino-4-imidazolecarboxamide <=> 5-Amino-4-imidazolecarboxyamide. 1-(5'-Phosphoribosyl)-5-amino-4-imidazolecarboxamide + Diphosphate <=> 5-Amino-4-imidazolecarboxyamide + 5-Phospho-alpha-D-ribose 1-diphosphate (R04378, EC 2.4.2.7). Catalysed by adenine phosphoribosyltransferase: Hbor_22570, Hbor_28370.
Inosine <=> Hypoxanthine. Inosine + H2O <=> Hypoxanthine + D-Ribose (R01770, EC 3.2.2.1). Catalysed by purine nucleosidase: Hbor_34570.
2-Oxobutanoate <=> Propanoyl-CoA. 2 Oxidized ferredoxin + 2-Oxobutanoate + CoA <=> 2 Reduced ferredoxin + Propanoyl-CoA + CO2 + 2 H+ (R01199, EC 1.2.7.1). Catalysed by pyruvate ferredoxin oxidoreductase alpha subunit: Hbor_19200; pyruvate ferredoxin oxidoreductase beta subunit: Hbor_19210.
D-Fructose <=> D-Fructose 6-phosphate. ATP + D-Fructose <=> ADP + D-Fructose 6-phosphate (R00760, EC 2.7.1.4). Catalysed by fructokinase: Hbor_20400.
D-Fructose 1-phosphate <=> Glycerone phosphate. D-Fructose 1-phosphate <=> Glycerone phosphate + D-Glyceraldehyde (R02568, EC 4.1.2.13). Catalysed by fructose-bisphosphate aldolase, class II: Hbor_17380; fructose-bisphosphate aldolase / 2-amino-3,7-dideoxy-D-threo-hept-6-ulosonate synthase: Hbor_24270.
beta-D-Glucose <=> beta-D-Glucose 6-phosphate. ATP + beta-D-Glucose <=> ADP + beta-D-Glucose 6-phosphate (R01600, EC 2.7.1.2). Catalysed by glucokinase: Hbor_27880.
alpha-D-Glucose <=> Dextrin. Dextrin + H2O <=> D-Glucose + Dextrin (R01791, EC 3.2.1.3). Catalysed by glucoamylase: Hbor_26450.
CMP <=> Cytosine. CMP + H2O <=> Cytosine + D-Ribose 5-phosphate (R00510, EC 3.2.2.10). Catalysed by pyrimidine/purine-5'-nucleotide nucleosidase: Hbor_15910.
CMP <=> Cytidine. CMP + H2O <=> Cytidine + Orthophosphate (R00511, EC 3.1.3.5). Catalysed by 5'-nucleotidase: Hbor_11400; 5'/3'-nucleotidase: Hbor_00500, 5'-nucleotidase.
Cytidine <=> Uridine. Cytidine + H2O <=> Uridine + Ammonia (R01878, EC 3.5.4.5). Catalysed by cytidine deaminase: Hbor_16430.
CMP <=> Cytidine. ATP + Cytidine <=> ADP + CMP (R00513, EC 2.7.1.48). Catalysed by uridine kinase: Hbor_12680.
CMP <=> Cytidine. UTP + Cytidine <=> UDP + CMP (R00516). Catalysed by uridine kinase: Hbor_12680.
CMP <=> Cytidine. GTP + Cytidine <=> GDP + CMP (R00517, EC 2.7.1.48). Catalysed by uridine kinase: Hbor_12680.
CMP <=> Cytidine. dATP + Cytidine <=> dADP + CMP (R01548). Catalysed by uridine kinase: Hbor_12680.
CMP <=> Cytidine. dGTP + Cytidine <=> dGDP + CMP (R02091). Catalysed by uridine kinase: Hbor_12680.
CMP <=> Cytidine. dCTP + Cytidine <=> dCDP + CMP (R02371). Catalysed by uridine kinase: Hbor_12680.
CMP <=> Cytidine. dUTP + Cytidine <=> dUDP + CMP (R02372). Catalysed by uridine kinase: Hbor_12680.
CDP <=> CMP. ATP + CMP <=> ADP + CDP (R00512, EC 2.7.4.25). Catalysed by CMP/dCMP kinase: Hbor_08820, Hbor_09220.
dCTP <=> dUTP. dCTP + H2O <=> dUTP + Ammonia (R02325, EC 3.5.4.13). Catalysed by dCTP deaminase: Hbor_25490.
dUDP <=> dUMP. ATP + dUMP <=> ADP + dUDP (R02098, EC 2.7.4.9). Catalysed by dTMP kinase: Hbor_06440.
L-Serine <=> 5,10-Methylenetetrahydromethanopterin. L-Serine + 5,6,7,8-Tetrahydromethanopterin <=> 5,10-Methylenetetrahydromethanopterin + Glycine + H2O (R09099, EC 2.1.2.1). Catalysed by glycine hydroxymethyltransferase: Hbor_13750, Hbor_39860.
Chitin <=> N-Acetyl-D-glucosamine. Chitin + H2O <=> N-Acetyl-D-glucosamine + Chitin (R01206, EC 3.2.1.14). Catalysed by chitinase: Hbor_35560, Hbor_35570; bifunctional chitinase/lysozyme: Hbor_35580.
Chitin <=> Chitobiose. Chitin + H2O <=> Chitobiose + Chitin (R02334, EC 3.2.1.14). Catalysed by chitinase: Hbor_35560, Hbor_35570; bifunctional chitinase/lysozyme: Hbor_35580.
Protoporphyrin <=> Magnesium protoporphyrin. ATP + Protoporphyrin + Magnesium cation + H2O <=> ADP + Orthophosphate + Magnesium protoporphyrin + 2 H+ (R03877, EC 6.6.1.1). Catalysed by magnesium chelatase subunit D: Hbor_03400.
Heme <=> Heme O. Heme + H2O + trans,trans-Farnesyl diphosphate <=> Heme O + Diphosphate (R07411, EC 2.5.1.141). Catalysed by heme o synthase: Hbor_21910.
Heme O <=> Heme A. Heme O + H2O + 2 Acceptor <=> Heme A + 2 Reduced acceptor (R07412, EC 1.17.99.9). Catalysed by heme a synthase: Hbor_08720.
alpha-D-Ribose 1-phosphate <=> D-Ribose 5-phosphate (R01057, EC 5.4.2.2, 5.4.2.7). Catalysed by phosphomannomutase / phosphoglucomutase: Hbor_02570; phosphopentomutase: Hbor_18320.
UMP <=> Uridine. UMP + H2O <=> Uridine + Orthophosphate (R00963, EC 3.1.3.5). Catalysed by 5'-nucleotidase: Hbor_11400; 5'/3'-nucleotidase: Hbor_00500, 5'-nucleotidase.
UMP <=> Uracil. UMP + Diphosphate <=> Uracil + 5-Phospho-alpha-D-ribose 1-diphosphate (R00966, EC 2.4.2.9). Catalysed by uracil phosphoribosyltransferase: Hbor_02710.
UMP <=> Uridine. UTP + Uridine <=> UDP + UMP (R00967). Catalysed by uridine kinase: Hbor_12680.
UMP <=> Uridine. GTP + Uridine <=> GDP + UMP (R00968, EC 2.7.1.48). Catalysed by uridine kinase: Hbor_12680.
UMP <=> Uridine. ITP + Uridine <=> IDP + UMP (R00970). Catalysed by uridine kinase: Hbor_12680.
UMP <=> Uridine. dGTP + Uridine <=> dGDP + UMP (R01880). Catalysed by uridine kinase: Hbor_12680.
UMP <=> Uridine. dTTP + Uridine <=> dTDP + UMP (R02097). Catalysed by uridine kinase: Hbor_12680.
UMP <=> Uridine. dCTP + Uridine <=> dCDP + UMP (R02327). Catalysed by uridine kinase: Hbor_12680.
UMP <=> Uridine. dUTP + Uridine <=> dUDP + UMP (R02332). Catalysed by uridine kinase: Hbor_12680.
UMP <=> Uracil. UMP + H2O <=> Uracil + D-Ribose 5-phosphate (R12955, EC 3.2.2.10). Catalysed by pyrimidine/purine-5'-nucleotide nucleosidase: Hbor_15910.
Riboflavin <=> FMN. FMN + H2O <=> Riboflavin + Orthophosphate (R00548, EC 3.1.3.102). Catalysed by FMN hydrolase / 5-amino-6-(5-phospho-D-ribitylamino)uracil phosphatase: Hbor_10110.
Riboflavin <=> FMN. CTP + Riboflavin <=> CDP + FMN (R08574, EC 2.7.1.161). Catalysed by riboflavin kinase, archaea type: Hbor_28460.
Thiamin diphosphate <=> Thiamin triphosphate. Thiamin diphosphate + ADP <=> Thiamin triphosphate + AMP (R11319, EC 2.7.4.3). Catalysed by adenylate kinase: Hbor_09180.
Inositol 1-phosphate <=> myo-Inositol. Inositol 1-phosphate + H2O <=> myo-Inositol + Orthophosphate (R01185, EC 3.1.3.25). Catalysed by myo-inositol-1(or 4)-monophosphatase: Hbor_13690, Hbor_18290, Hbor_21680.
Links Ubiquinol and Ubiquinone. 2 Ubiquinol + Oxygen + 4 H+ <=> 2 Ubiquinone + 2 H2O + 4 H+ (R11325, EC 7.1.1.7). Catalysed by cytochrome bd ubiquinol oxidase subunit I: Hbor_27330; cytochrome bd ubiquinol oxidase subunit II: Hbor_27340.
Cellobiose <=> D-Glucose. Cellobiose + H2O <=> 2 D-Glucose (R00306, EC 3.2.1.21). Catalysed by beta-glucosidase: Hbor_33610.
Cellodextrin <=> Cellobiose. Cellodextrin + (n-2) H2O <=> (n-2) D-Glucose + Cellobiose (R02887, EC 3.2.1.21). Catalysed by beta-glucosidase: Hbor_33610.
beta-D-Glucoside <=> D-Glucose. beta-D-Glucoside + H2O <=> D-Glucose + ROH (R03527, EC 3.2.1.21). Catalysed by beta-glucosidase: Hbor_33610.
D-Glucuronolactone <=> D-Glucarate. D-Glucuronolactone + NAD+ + 2 H2O <=> D-Glucarate + NADH + H+ (R02957, EC 1.2.1.3). Catalysed by aldehyde dehydrogenase (NAD+): Hbor_20540, Hbor_35500, Hbor_36330, Hbor_38310.
Adenosyl cobyrinate hexaamide <=> Adenosyl cobinamide. Adenosyl cobyrinate hexaamide + (R)-1-Aminopropan-2-ol <=> Adenosyl cobinamide + H2O (R05226, EC 3.5.1.90). Catalysed by adenosylcobinamide hydrolase: Hbor_26120.
